One subsystem of output_orthofinder_from_ec042 (PaulineGHG/aucomana), a genome-scale metabolic model of an organism or community that the file does not name: 11 reactions and 18 genes.

reaction | equation | compartment | EC | gene rule | PMID
enolase | 2-phospho-D-glycerate ⇌ H2O + phosphoenolpyruvate | cytosol | - | SF2794 | -
pyruvate kinase I | phosphoenolpyruvate + ADP + H+ → pyruvate + ATP | cytosol | - | (SF1864) or (SF1705) | -
phosphoenolpyruvate synthase (pyruvate, water dikinase (PEP synthase) | H2O + ATP + pyruvate ⇌ 2 H+ + phosphate + phosphoenolpyruvate + AMP | cytosol | - | SF1528 | -
phosphoglycerate mutase 2 | 2-phospho-D-glycerate ⇌ 3-phospho-D-glycerate | cytosol | - | (SF3651) or (SF4427) | -
phosphoglycerate kinase | 3-phospho-D-glycerate + ATP ⇌ 3-phospho-D-glyceroyl phosphate + ADP | cytosol | - | SF2911 | -
glyceraldehyde-3-phosphate dehydrogenase C | D-glyceraldehyde 3-phosphate + phosphate + NAD+ ⇌ H+ + 3-phospho-D-glyceroyl phosphate + NADH | cytosol | - | (SF1795) or (SF1444) | -
2,3-bisphosphoglycerate-dependent phosphoglycerate mutase | 2-phospho-D-glycerate ⇌ 3-phospho-D-glycerate | cytosol | - | (SF4427) or (SF0549) or (SF3651) | -
6-phosphofructokinase isozyme 1 | ATP + β-D-fructofuranose 6-phosphate → H+ + ADP + β-D-fructose 1,6-bisphosphate | cytosol | - | (SF3994) or (SF1507) | -
fructose-bisphosphate aldolase class 2 | β-D-fructose 1,6-bisphosphate ⇌ glycerone phosphate + D-glyceraldehyde 3-phosphate | cytosol | - | (SF2910) or (SF2159) | -
triosephosphate isomerase | D-glyceraldehyde 3-phosphate ⇌ glycerone phosphate | cytosol | - | SF3997 | -
fructose-1,6-bisphosphatase class II | β-D-fructose 1,6-bisphosphate + H2O → phosphate + β-D-fructofuranose 6-phosphate | cytosol | - | (SF2920) or (SF4258) or (SF4003) | -

Subsystem: glycolysis II (from fructose 6-phosphate)